One subsystem of EMBL GEMs Bacillus indicus DSM 16189, a genome-scale metabolic model of Bacillus indicus DSM 16189: 7 reactions and 2 genes.
The model file names no subsystems; reactions are grouped by the subsystem or pathway that their identifiers have in BiGG, VMH, KEGG or MetaCyc, so a group may be only a fragment of its pathway.

1. Allantoinase, EC 3.5.2.5
   Allantoin + H2O => Allantoate + H+  (cytosol)
   Genes: WP_029567257.1

2. Nitrate reductase (Menaquinol-8) (periplasm), EC 1.7.99.4
   Menaquinol 8 [cytosol] + Nitrate [periplasm] => Menaquinone 8 [cytosol] + H2O [periplasm] + Nitrite [periplasm]

3. Nitrite Reductase (Ubiquinole-8, periplasm)
   3 Ubiquinol-8 [cytosol] + 2 H+ [periplasm] + Nitrite [periplasm] => 3 Ubiquinone-8 [cytosol] + 2 H2O [periplasm] + Ammonium [periplasm]

4. Nitrite Reductase (Menaquinole-8, periplasm)
   3 Menaquinol 8 [cytosol] + 2 H+ [periplasm] + Nitrite [periplasm] => 3 Menaquinone 8 [cytosol] + 2 H2O [periplasm] + Ammonium [periplasm]

5. Nitric oxide dioxygenase, EC 1.14.12.17
   NADH + 2 Nitric oxide + 2 O2 => H+ + NAD+ + 2 Nitrate  (cytosol)
   Genes: WP_029283438.1

6. Nitric oxide dioxygenase, EC 1.14.12.17
   NADPH + 2 Nitric oxide + 2 O2 => H+ + NADP+ + 2 Nitrate  (cytosol)
   Genes: WP_029283438.1

7. Ureidoglycolate hydrolase, EC 3.5.3.19
   2 H+ + H2O + (-)-Ureidoglycolate => CO2 + Glyoxylate + 2 Ammonium  (cytosol)

Genes: WP_029567257.1, WP_029283438.1

Subsystem: Nitrogen metabolism